Methane metabolism in Lacticaseibacillus rhamnosus
Subsystem of Lactobacillus rhamnosus strain Lrh1 (Tjmoutinho/Lactobacillus), a genome-scale metabolic model of Lacticaseibacillus rhamnosus. It holds 3 reactions and 7 genes.
The model file names no subsystems; reactions are grouped by the subsystem or pathway that their identifiers have in BiGG, VMH, KEGG or MetaCyc, so a group may be only a fragment of its pathway.

- ATP + D-fructose-6-phosphate <-> ADP + H+ + D-fructose-1,6-bisphosphate in the cytosol. ATP:D-fructose-6-phosphate 1-phosphotransferase (EC 2.7.1.11), encoded by (47715_._149_._peg_._1525 or 47715_._149_._peg_._1526) or 47715_._149_._peg_._821.
- H2O + D-fructose-1,6-bisphosphate -> Phosphate + D-fructose-6-phosphate in the cytosol. D-Fructose-1,6-bisphosphate 1-phosphohydrolase (EC 3.1.3.11), encoded by 47715_._149_._peg_._829 or 47715_._149_._peg_._820.
- D-fructose-1,6-bisphosphate <-> Glycerone-phosphate + Glyceraldehyde3-phosphate in the cytosol. D-fructose-1,6-bisphosphate D-glyceraldehyde-3-phosphate-lyase (glycerone-phosphate-forming) (EC 4.1.2.13), encoded by 47715_._149_._peg_._1190 or 47715_._149_._peg_._1354.

Genes: 47715_._149_._peg_._1525, 47715_._149_._peg_._1526, 47715_._149_._peg_._821, 47715_._149_._peg_._829, 47715_._149_._peg_._820, 47715_._149_._peg_._1190, 47715_._149_._peg_._1354